# Thiamine metabolism - Acidovorax sp. DW039
KEGG pathway aciq00730
Organism: Acidovorax sp. DW039 (Prokaryotes > Bacteria > Betaproteobacteria > Acidovorax)
Genes are placed on KEGG's reference pathway by orthology. The organism may not use every step.
Class: Metabolism > Metabolism of cofactors and vitamins

[Thiamine biosynthesis, prokaryotes, AIR (+ DXP/glycine) => TMP/TPP (module M00895, partly present)]
Step 1: Sulfur-carrier protein => Adenylyl-[sulfur-carrier protein]. Reaction R07459. No gene is listed for this step.
Step 2: Adenylyl-[sulfur-carrier protein] => Thiocarboxy-[sulfur-carrier protein]. Reaction R07461. No gene is listed for this step.
Step 3: New starting compound: Glycine => Iminoglycine. Glycine + Oxygen <=> Iminoglycine + Hydrogen peroxide (R07463, EC 1.4.3.19). Catalysed by glycine oxidase: ACDW_24900.
Step 4: 1-Deoxy-D-xylulose 5-phosphate + Iminoglycine + Thiocarboxy-[sulfur-carrier protein] => 2-[(2R,5Z)-2-Carboxy-4-methylthiazol-5(2H)-ylidene]ethyl phosphate. 1-Deoxy-D-xylulose 5-phosphate + Iminoglycine + Thiocarboxy-[sulfur-carrier protein] <=> 2-[(2R,5Z)-2-Carboxy-4-methylthiazol-5(2H)-ylidene]ethyl phosphate + Sulfur-carrier protein + 2 H2O (R10247, EC 2.8.1.10). Catalysed by thiazole synthase: ACDW_24920.
Step 5: 2-[(2R,5Z)-2-Carboxy-4-methylthiazol-5(2H)-ylidene]ethyl phosphate => 2-(2-Carboxy-4-methylthiazol-5-yl)ethyl phosphate. Reaction R09977. No gene is listed for this step.
Step 6: New starting compound: Aminoimidazole ribotide => 4-Amino-2-methyl-5-(phosphooxymethyl)pyrimidine. Aminoimidazole ribotide + S-Adenosyl-L-methionine <=> 4-Amino-2-methyl-5-(phosphooxymethyl)pyrimidine + 5'-Deoxyadenosine + L-Methionine + Formate + CO (R03472, EC 4.1.99.17). Catalysed by phosphomethylpyrimidine synthase: thiC (ACDW_08520).
Step 7: 4-Amino-2-methyl-5-(phosphooxymethyl)pyrimidine => 4-Amino-5-hydroxymethyl-2-methylpyrimidine diphosphate. ATP + 4-Amino-2-methyl-5-(phosphooxymethyl)pyrimidine <=> ADP + 4-Amino-5-hydroxymethyl-2-methylpyrimidine diphosphate (R04509, EC 2.7.4.7). Catalysed by hydroxymethylpyrimidine/phosphomethylpyrimidine kinase: thiD (ACDW_24890), ACDW_34380.
Step 8: 4-Amino-5-hydroxymethyl-2-methylpyrimidine diphosphate + 2-(2-Carboxy-4-methylthiazol-5-yl)ethyl phosphate => Thiamin monophosphate. 4-Amino-5-hydroxymethyl-2-methylpyrimidine diphosphate + 2-(2-Carboxy-4-methylthiazol-5-yl)ethyl phosphate <=> Thiamin monophosphate + Diphosphate + CO2 (R10712, EC 2.5.1.3). Catalysed by thiamine-phosphate pyrophosphorylase: ACDW_24930.
Step 9: Thiamin monophosphate => Thiamin diphosphate. ATP + Thiamin monophosphate <=> ADP + Thiamin diphosphate (R00617, EC 2.7.4.16). Catalysed by thiamine-monophosphate kinase: thiL (ACDW_38910).

[Thiamine salvage pathway, HMP/HET => TMP (module M00899, partly present)]
Step 1: 5-(2-Hydroxyethyl)-4-methylthiazole => 4-Methyl-5-(2-phosphooxyethyl)thiazole. Reaction R04448. No gene is listed for this step.
Step 2: New starting compound: 4-Amino-5-hydroxymethyl-2-methylpyrimidine => 4-Amino-2-methyl-5-(phosphooxymethyl)pyrimidine. ATP + 4-Amino-5-hydroxymethyl-2-methylpyrimidine <=> ADP + 4-Amino-2-methyl-5-(phosphooxymethyl)pyrimidine (R03471, EC 2.7.1.49). Catalysed by hydroxymethylpyrimidine/phosphomethylpyrimidine kinase: thiD, ACDW_34380.
Step 3: 4-Amino-2-methyl-5-(phosphooxymethyl)pyrimidine => 4-Amino-5-hydroxymethyl-2-methylpyrimidine diphosphate. Reaction R04509 (thiD, ACDW_34380), as in step 7 of module M00895.
Step 4: 4-Amino-5-hydroxymethyl-2-methylpyrimidine diphosphate + 4-Methyl-5-(2-phosphooxyethyl)thiazole => Thiamin monophosphate. 4-Amino-5-hydroxymethyl-2-methylpyrimidine diphosphate + 4-Methyl-5-(2-phosphooxyethyl)thiazole <=> Diphosphate + Thiamin monophosphate (R03223, EC 2.5.1.3). Catalysed by thiamine-phosphate pyrophosphorylase: ACDW_24930.

[Further reactions]
* Thiamin monophosphate => Thiamine. Thiamin monophosphate + H2O <=> Thiamine + Orthophosphate (R02135, EC 3.1.3.100). Catalysed by ribosome biogenesis GTPase / thiamine phosphate phosphatase: rsgA (ACDW_14470).
* Thiamin diphosphate => Thiamin monophosphate. Thiamin diphosphate + H2O <=> Thiamin monophosphate + Orthophosphate (R00615, EC 3.6.1.-). Catalysed by ribosome biogenesis GTPase / thiamine phosphate phosphatase: rsgA.
* Thiamin diphosphate => Thiamin triphosphate. Thiamin diphosphate + ADP <=> Thiamin triphosphate + AMP (R11319, EC 2.7.4.3). Catalysed by adenylate kinase: adk (ACDW_22160).
* D-Glyceraldehyde 3-phosphate + Pyruvate => 1-Deoxy-D-xylulose 5-phosphate. Pyruvate + D-Glyceraldehyde 3-phosphate <=> 1-Deoxy-D-xylulose 5-phosphate + CO2 (R05636, EC 2.2.1.7). Catalysed by 1-deoxy-D-xylulose-5-phosphate synthase: dxs (ACDW_17010).
* [Enzyme]-cysteine + L-Cysteine => [Enzyme]-S-sulfanylcysteine. [Enzyme]-cysteine + L-Cysteine <=> [Enzyme]-S-sulfanylcysteine + L-Alanine (R07460, EC 2.8.1.7). Catalysed by cysteine desulfurase: ACDW_21790.
